GCA_013304445.1 (dienerlab/2026_strain_course), a genome-scale metabolic model of an organism or community that the file does not name: subsystems with one or two reactions (part 1 of 3)

1. diphosphate phosphohydrolase, EC 3.6.1.1
   H2O + PPi => 2 Phosphate + H+  (cytosol)
   Genes: JAAITA010000014_1_17
2. Triphosphate phosphohydrolase, EC 3.6.1.1
   H2O + Triphosphate => PPi + Phosphate + H+  (cytosol)
   Genes: JAAITA010000014_1_17
Subsystem: PPI-HYD

1. glyoxylate carboxy-lyase (dimerizing; tartronate-semialdehyde-forming), EC 4.1.1.47
   H+ + 2 Glyoxalate => CO2 + Tartronate semialdehyde  (cytosol)
   Genes: JAAITA010000001_1_379 or JAAITA010000001_1_49
2. ATP:(R)-glycerate 2-phosphotransferase, EC 2.7.1.165
   ATP + Glycerate => H+ + ADP + 2-Phospho-D-glycerate  (cytosol)
   Genes: JAAITA010000002_1_106 or JAAITA010000037_1_14
Subsystem: glycolate and glyoxylate degradation I

1. pyruvate:thiamin diphosphate acetaldehydetransferase (decarboxylating), EC 2.2.1.6
   H+ + Pyruvate + TPP => CO2 + 2-Hydroxyethyl-ThPP  (cytosol)
   Genes: JAAITA010000001_1_379 or JAAITA010000001_1_49
2. 4-Methyl-2-oxopentanoate decarboxylase, EC 4.1.1.72
   H+ + 4MOP => CO2 + 3-Methylbutanal  (cytosol)
Subsystem: pyruvate fermentation to acetoin III

1. pyruvate:thiamin diphosphate acetaldehydetransferase (decarboxylating), EC 2.2.1.6
   H+ + Pyruvate + TPP => CO2 + 2-Hydroxyethyl-ThPP  (cytosol)
   Genes: JAAITA010000001_1_379 or JAAITA010000001_1_49
Subsystem: pyruvate decarboxylation to acetyl CoA

1. porphobilinogen:(4-[2-carboxyethyl]-3-[carboxymethyl]pyrrol-2-yl)methyltransferase (hydrolysing), EC 2.5.1.61
   H2O + 4 Porphobilinogen => 4 NH3 + Hydroxymethylbilane  (cytosol)
   Genes: JAAITA010000013_1_57
Subsystem: dipyrromethane cofactor biosynthesis

1. ATP phosphohydrolase (protein-secreting), EC 7.1.2.2
   H2O + ATP => Phosphate + H+ + ADP  (cytosol)
   Genes: JAAITA010000007_1_103 or JAAITA010000011_1_77 or JAAITA010000016_1_17 or JAAITA010000001_1_230 or JAAITA010000001_1_72 or JAAITA010000002_1_197 or JAAITA010000010_1_57 or JAAITA010000011_1_71 or JAAITA010000023_1_4 or JAAITA010000035_1_2
2. Na+ F1FO ATP synthase, EC 7.2.2.1
   Phosphate [cytosol] + H+ [cytosol] + ADP [cytosol] + 4 Na+ [extracellular space] => H2O [cytosol] + ATP [cytosol] + 4 Na+ [cytosol]
   Genes: JAAITA010000007_1_103 or JAAITA010000011_1_77 or JAAITA010000016_1_17
Subsystem: NA-F0F1ATPSYN

1. ATP phosphohydrolase (protein-secreting), EC 7.1.2.2
   H2O + ATP => Phosphate + H+ + ADP  (cytosol)
   Genes: JAAITA010000007_1_103 or JAAITA010000011_1_77 or JAAITA010000016_1_17 or JAAITA010000001_1_230 or JAAITA010000001_1_72 or JAAITA010000002_1_197 or JAAITA010000010_1_57 or JAAITA010000011_1_71 or JAAITA010000023_1_4 or JAAITA010000035_1_2
2. phosphate-transporting ATPase, EC 7.3.2.1
   H2O [cytosol] + ATP [cytosol] + Phosphate [extracellular space] => 2 Phosphate [cytosol] + H+ [cytosol] + ADP [cytosol]
   Genes: JAAITA010000001_1_346 or JAAITA010000011_1_71
Subsystem: PI-ABC-TRANS

1. ATP phosphohydrolase (protein-secreting), EC 7.1.2.2
   H2O + ATP => Phosphate + H+ + ADP  (cytosol)
   Genes: JAAITA010000007_1_103 or JAAITA010000011_1_77 or JAAITA010000016_1_17 or JAAITA010000001_1_230 or JAAITA010000001_1_72 or JAAITA010000002_1_197 or JAAITA010000010_1_57 or JAAITA010000011_1_71 or JAAITA010000023_1_4 or JAAITA010000035_1_2
Subsystem: arsenate detoxification III (mycothiol)

1. ATP phosphohydrolase (protein-secreting), EC 7.1.2.2
   H2O + ATP => Phosphate + H+ + ADP  (cytosol)
   Genes: JAAITA010000007_1_103 or JAAITA010000011_1_77 or JAAITA010000016_1_17 or JAAITA010000001_1_230 or JAAITA010000001_1_72 or JAAITA010000002_1_197 or JAAITA010000010_1_57 or JAAITA010000011_1_71 or JAAITA010000023_1_4 or JAAITA010000035_1_2
Subsystem: arsenate detoxification II

1. ATP phosphohydrolase (protein-secreting), EC 7.1.2.2
   H2O + ATP => Phosphate + H+ + ADP  (cytosol)
   Genes: JAAITA010000007_1_103 or JAAITA010000011_1_77 or JAAITA010000016_1_17 or JAAITA010000001_1_230 or JAAITA010000001_1_72 or JAAITA010000002_1_197 or JAAITA010000010_1_57 or JAAITA010000011_1_71 or JAAITA010000023_1_4 or JAAITA010000035_1_2
2. ATP phosphohydrolase (molybdate-importing), EC 3.6.3.29, 3.A.1.8.-
   H2O [cytosol] + ATP [cytosol] + Molybdate [extracellular space] => Phosphate [cytosol] + H+ [cytosol] + ADP [cytosol] + Molybdate [cytosol]
Subsystem: molybdenum cofactor biosynthesis

1. ATP phosphohydrolase (protein-secreting), EC 7.1.2.2
   H2O + ATP => Phosphate + H+ + ADP  (cytosol)
   Genes: JAAITA010000007_1_103 or JAAITA010000011_1_77 or JAAITA010000016_1_17 or JAAITA010000001_1_230 or JAAITA010000001_1_72 or JAAITA010000002_1_197 or JAAITA010000010_1_57 or JAAITA010000011_1_71 or JAAITA010000023_1_4 or JAAITA010000035_1_2
Subsystem: roxarsone degradation I

1. ATP phosphohydrolase (protein-secreting), EC 7.1.2.2
   H2O + ATP => Phosphate + H+ + ADP  (cytosol)
   Genes: JAAITA010000007_1_103 or JAAITA010000011_1_77 or JAAITA010000016_1_17 or JAAITA010000001_1_230 or JAAITA010000001_1_72 or JAAITA010000002_1_197 or JAAITA010000010_1_57 or JAAITA010000011_1_71 or JAAITA010000023_1_4 or JAAITA010000035_1_2
2. phosphate-transporting ATPase, EC 7.3.2.1
   H2O [cytosol] + ATP [cytosol] + Phosphate [extracellular space] => 2 Phosphate [cytosol] + H+ [cytosol] + ADP [cytosol]
   Genes: JAAITA010000001_1_346 or JAAITA010000011_1_71
Subsystem: arsenate detoxification I

1. ATP phosphohydrolase (protein-secreting), EC 7.1.2.2
   H2O + ATP => Phosphate + H+ + ADP  (cytosol)
   Genes: JAAITA010000007_1_103 or JAAITA010000011_1_77 or JAAITA010000016_1_17 or JAAITA010000001_1_230 or JAAITA010000001_1_72 or JAAITA010000002_1_197 or JAAITA010000010_1_57 or JAAITA010000011_1_71 or JAAITA010000023_1_4 or JAAITA010000035_1_2
Subsystem: PWY-8421

1. ATP phosphohydrolase (protein-secreting), EC 7.1.2.2
   H2O + ATP => Phosphate + H+ + ADP  (cytosol)
   Genes: JAAITA010000007_1_103 or JAAITA010000011_1_77 or JAAITA010000016_1_17 or JAAITA010000001_1_230 or JAAITA010000001_1_72 or JAAITA010000002_1_197 or JAAITA010000010_1_57 or JAAITA010000011_1_71 or JAAITA010000023_1_4 or JAAITA010000035_1_2
Subsystem: PWY-8422

1. ATP phosphohydrolase (protein-secreting), EC 7.1.2.2
   H2O + ATP => Phosphate + H+ + ADP  (cytosol)
   Genes: JAAITA010000007_1_103 or JAAITA010000011_1_77 or JAAITA010000016_1_17 or JAAITA010000001_1_230 or JAAITA010000001_1_72 or JAAITA010000002_1_197 or JAAITA010000010_1_57 or JAAITA010000011_1_71 or JAAITA010000023_1_4 or JAAITA010000035_1_2
Subsystem: PWY-8423

1. ATP phosphohydrolase (protein-secreting), EC 7.1.2.2
   H2O + ATP => Phosphate + H+ + ADP  (cytosol)
   Genes: JAAITA010000007_1_103 or JAAITA010000011_1_77 or JAAITA010000016_1_17 or JAAITA010000001_1_230 or JAAITA010000001_1_72 or JAAITA010000002_1_197 or JAAITA010000010_1_57 or JAAITA010000011_1_71 or JAAITA010000023_1_4 or JAAITA010000035_1_2
Subsystem: PWY2B4Q-9

1. NAD+ phosphohydrolase, EC 3.6.1.23, 3.6.1.9
   H2O + NAD => 2 H+ + AMP + Nicotinamide ribonucleotide  (cytosol)
   Genes: JAAITA010000005_1_78
2. Deamino-NAD+ nucleotidohydrolase, EC 3.6.1.23, 3.6.1.9
   H2O + Deamido-NAD => 2 H+ + AMP + Nicotinate ribonucleotide  (cytosol)
   Genes: JAAITA010000005_1_78
Subsystem: NAD salvage pathway III (to nicotinamide riboside)

1. L-Glutamate:NADP+ oxidoreductase (transaminating), EC 1.4.1.13
   H+ + NADPH + 2-Oxoglutarate + L-Glutamine => NADP + 2 L-Glutamate  (cytosol)
   Genes: (JAAITA010000009_1_37 or JAAITA010000010_1_77 or JAAITA010000013_1_33) and JAAITA010000010_1_78
2. L-Glutamate:NADP+ oxidoreductase (deaminating), EC 1.4.1.3, 1.4.1.4
   H2O + NADP + L-Glutamate <=> H+ + NH3 + NADPH + 2-Oxoglutarate  (cytosol)
   Genes: ((JAAITA010000009_1_37 or JAAITA010000010_1_77 or JAAITA010000013_1_33) and JAAITA010000010_1_78) or JAAITA010000001_1_207
Subsystem: L-glutamine degradation II

1. Urea amidohydrolase, EC 3.5.1.5
   H2O + 2 H+ + Urea => CO2 + 2 NH3  (cytosol)
   Genes: JAAITA010000010_1_74
Subsystem: urea degradation II

1. ATP:nicotinamide-nucleotide adenylyltransferase, EC 2.7.7.18
   ATP + Nicotinamide ribonucleotide <=> PPi + NAD  (cytosol)
2. ATP:nicotinamide-nucleotide adenylyltransferase, EC 2.7.7.18
   ATP + Nicotinate ribonucleotide <=> PPi + Deamido-NAD  (cytosol)
Subsystem: NAD biosynthesis III (from nicotinamide)

1. ATP:nicotinamide-nucleotide adenylyltransferase, EC 2.7.7.18
   ATP + Nicotinamide ribonucleotide <=> PPi + NAD  (cytosol)
2. ATP:nicotinamide-nucleotide adenylyltransferase, EC 2.7.7.18
   ATP + Nicotinate ribonucleotide <=> PPi + Deamido-NAD  (cytosol)
Subsystem: NAD salvage pathway IV (from nicotinamide riboside)

1. Carbon-dioxide:ammonia ligase (ADP-forming,carbamate-phosphorylating), EC 6.3.4.16
   H2O + CO2 + NH3 + 2 ATP => Phosphate + 3 H+ + 2 ADP + Carbamoylphosphate  (cytosol)
   Genes: JAAITA010000002_1_182 or JAAITA010000018_1_32
2. ATP:carbamate phosphotransferase, EC 2.7.2.2
   ATP + Carbamate <=> ADP + Carbamoylphosphate  (cytosol)
   Genes: JAAITA010000002_1_178
Subsystem: guadinomine B biosynthesis

1. ATP:L-methionine S-adenosyltransferase, EC 2.5.1.6
   H2O + ATP + L-Methionine => PPi + Phosphate + H+ + S-Adenosyl-L-methionine  (cytosol)
   Genes: JAAITA010000014_1_21 or JAAITA010000020_1_41 or JAAITA010000024_1_33
2. ATP:L-selenomethione S-adenosyltransferase, EC 2.5.1.6
   H2O + ATP + Selenomethionine => PPi + Phosphate + H+ + Se-Adenosylselenomethionine  (cytosol)
   Genes: JAAITA010000014_1_21 or JAAITA010000020_1_41 or JAAITA010000024_1_33
Subsystem: L-methionine degradation I (to L-homocysteine)

1. ATP:L-methionine S-adenosyltransferase, EC 2.5.1.6
   H2O + ATP + L-Methionine => PPi + Phosphate + H+ + S-Adenosyl-L-methionine  (cytosol)
   Genes: JAAITA010000014_1_21 or JAAITA010000020_1_41 or JAAITA010000024_1_33
2. ATP:L-selenomethione S-adenosyltransferase, EC 2.5.1.6
   H2O + ATP + Selenomethionine => PPi + Phosphate + H+ + Se-Adenosylselenomethionine  (cytosol)
   Genes: JAAITA010000014_1_21 or JAAITA010000020_1_41 or JAAITA010000024_1_33
Subsystem: S-adenosyl-L-methionine cycle II

1. ATP:L-methionine S-adenosyltransferase, EC 2.5.1.6
   H2O + ATP + L-Methionine => PPi + Phosphate + H+ + S-Adenosyl-L-methionine  (cytosol)
   Genes: JAAITA010000014_1_21 or JAAITA010000020_1_41 or JAAITA010000024_1_33
2. ATP:L-selenomethione S-adenosyltransferase, EC 2.5.1.6
   H2O + ATP + Selenomethionine => PPi + Phosphate + H+ + Se-Adenosylselenomethionine  (cytosol)
   Genes: JAAITA010000014_1_21 or JAAITA010000020_1_41 or JAAITA010000024_1_33
Subsystem: S-adenosyl-L-methionine biosynthesis

1. S-adenosyl-L-methionine carboxy-lyase [(5-deoxy-5-adenosyl)(3-aminopropyl)methylsulfonium-forming], EC 4.1.1.50
   H+ + S-Adenosyl-L-methionine => CO2 + S-Adenosylmethioninamine  (cytosol)
   Genes: JAAITA010000005_1_61
2. S-adenosylmethioninamine:spermidine 3-aminopropyltransferase, EC 2.5.1.16
   S-Adenosylmethioninamine + Spermidine <=> H+ + 5-Methylthioadenosine + Spermine  (cytosol)
   Genes: JAAITA010000002_1_41 or JAAITA010000005_1_59
Subsystem: spermine biosynthesis

1. S-adenosyl-L-methionine carboxy-lyase [(5-deoxy-5-adenosyl)(3-aminopropyl)methylsulfonium-forming], EC 4.1.1.50
   H+ + S-Adenosyl-L-methionine => CO2 + S-Adenosylmethioninamine  (cytosol)
   Genes: JAAITA010000005_1_61
2. L-arginine carboxy-lyase (agmatine-forming), EC 4.1.1.19
   H+ + L-Arginine => CO2 + Agmatine  (cytosol)
   Genes: JAAITA010000005_1_60 or JAAITA010000011_1_6
Subsystem: spermidine biosynthesis III

1. (S)-malate:NAD+ oxidoreductase (decarboxylating), EC 1.1.1.38
   NAD + L-Malate => CO2 + Pyruvate + NADH  (cytosol)
   Genes: JAAITA010000006_1_38 or JAAITA010000008_1_29
2. oxaloacetate carboxy-lyase (pyruvate-forming), EC 1.1.1.40
   H+ + Oxaloacetate => CO2 + Pyruvate  (cytosol)
   Genes: JAAITA010000006_1_38 or JAAITA010000008_1_29 or JAAITA010000008_1_89 or JAAITA010000008_1_90
Subsystem: L-carnitine degradation III

1. (S)-malate:NAD+ oxidoreductase (decarboxylating), EC 1.1.1.38
   NAD + L-Malate => CO2 + Pyruvate + NADH  (cytosol)
   Genes: JAAITA010000006_1_38 or JAAITA010000008_1_29
2. oxaloacetate carboxy-lyase (pyruvate-forming), EC 1.1.1.40
   H+ + Oxaloacetate => CO2 + Pyruvate  (cytosol)
   Genes: JAAITA010000006_1_38 or JAAITA010000008_1_29 or JAAITA010000008_1_89 or JAAITA010000008_1_90
Subsystem: L-malate degradation II

1. acetaldehyde:NAD+ oxidoreductase (CoA-acetylating), EC 1.2.1.10
   NAD + CoA + Acetaldehyde <=> H+ + Acetyl-CoA + NADH  (cytosol)
   Genes: JAAITA010000025_1_12
2. butanal:NAD+ oxidoreductase (CoA-acylating), EC 1.2.1.57
   NAD + CoA + Butanal <=> H+ + NADH + Butyryl-CoA  (cytosol)
   Genes: JAAITA010000025_1_12
Subsystem: 2-hydroxypenta-2,4-dienoate degradation

1. acetaldehyde:NAD+ oxidoreductase (CoA-acetylating), EC 1.2.1.10
   NAD + CoA + Acetaldehyde <=> H+ + Acetyl-CoA + NADH  (cytosol)
   Genes: JAAITA010000025_1_12
2. butanal:NAD+ oxidoreductase (CoA-acylating), EC 1.2.1.57
   NAD + CoA + Butanal <=> H+ + NADH + Butyryl-CoA  (cytosol)
   Genes: JAAITA010000025_1_12
Subsystem: triethylamine degradation

1. acetaldehyde:NAD+ oxidoreductase (CoA-acetylating), EC 1.2.1.10
   NAD + CoA + Acetaldehyde <=> H+ + Acetyl-CoA + NADH  (cytosol)
   Genes: JAAITA010000025_1_12
2. butanal:NAD+ oxidoreductase (CoA-acylating), EC 1.2.1.57
   NAD + CoA + Butanal <=> H+ + NADH + Butyryl-CoA  (cytosol)
   Genes: JAAITA010000025_1_12
Subsystem: sulfoacetaldehyde degradation IV

1. acetyl-CoA:phosphate acetyltransferase, EC 2.3.1.8
   Phosphate + Acetyl-CoA <=> CoA + Acetylphosphate  (cytosol)
2. acetyl-phosphate:sulfite S-acetyltransferase (acyl-phosphate hydrolysing, 2-oxoethyl-forming), EC 2.3.3.15
   Phosphate + Sulfoacetaldehyde => Acetylphosphate + Sulfite  (cytosol)
   Genes: JAAITA010000001_1_379 or JAAITA010000001_1_49
Subsystem: sulfoacetaldehyde degradation I

1. acetyl-CoA:phosphate acetyltransferase, EC 2.3.1.8
   Phosphate + Acetyl-CoA <=> CoA + Acetylphosphate  (cytosol)
2. acetyl-phosphate:sulfite S-acetyltransferase (acyl-phosphate hydrolysing, 2-oxoethyl-forming), EC 2.3.3.15
   Phosphate + Sulfoacetaldehyde => Acetylphosphate + Sulfite  (cytosol)
   Genes: JAAITA010000001_1_379 or JAAITA010000001_1_49
Subsystem: sulfolactate degradation II

1. L-Glutamate:NAD+ oxidoreductase (deaminating), EC 1.4.1.3
   H2O + NAD + L-Glutamate <=> H+ + NH3 + 2-Oxoglutarate + NADH  (cytosol)
   Genes: JAAITA010000001_1_207
Subsystem: L-glutamate degradation I

1. L-Glutamate:NAD+ oxidoreductase (deaminating), EC 1.4.1.3
   H2O + NAD + L-Glutamate <=> H+ + NH3 + 2-Oxoglutarate + NADH  (cytosol)
   Genes: JAAITA010000001_1_207
2. L-Glutamate:NADP+ oxidoreductase (deaminating), EC 1.4.1.3, 1.4.1.4
   H2O + NADP + L-Glutamate <=> H+ + NH3 + NADPH + 2-Oxoglutarate  (cytosol)
   Genes: ((JAAITA010000009_1_37 or JAAITA010000010_1_77 or JAAITA010000013_1_33) and JAAITA010000010_1_78) or JAAITA010000001_1_207
Subsystem: L-glutamate biosynthesis II

1. L-Glutamate:NAD+ oxidoreductase (deaminating), EC 1.4.1.3
   H2O + NAD + L-Glutamate <=> H+ + NH3 + 2-Oxoglutarate + NADH  (cytosol)
   Genes: JAAITA010000001_1_207
Subsystem: L-glutamate degradation V (via hydroxyglutarate)

1. L-Glutamate:NAD+ oxidoreductase (deaminating), EC 1.4.1.3
   H2O + NAD + L-Glutamate <=> H+ + NH3 + 2-Oxoglutarate + NADH  (cytosol)
   Genes: JAAITA010000001_1_207
2. 4-Hydroxybutanoate:NAD+ oxidoreductase, EC 1.1.1.61
   NAD + 4-Hydroxybutanoate <=> H+ + NADH + 4-Oxobutanoate  (cytosol)
   Genes: JAAITA010000003_1_13
Subsystem: 4-aminobutanoate degradation V

1. L-Glutamate:NAD+ oxidoreductase (deaminating), EC 1.4.1.3
   H2O + NAD + L-Glutamate <=> H+ + NH3 + 2-Oxoglutarate + NADH  (cytosol)
   Genes: JAAITA010000001_1_207
2. L-Glutamate:NADP+ oxidoreductase (deaminating), EC 1.4.1.3, 1.4.1.4
   H2O + NADP + L-Glutamate <=> H+ + NH3 + NADPH + 2-Oxoglutarate  (cytosol)
   Genes: ((JAAITA010000009_1_37 or JAAITA010000010_1_77 or JAAITA010000013_1_33) and JAAITA010000010_1_78) or JAAITA010000001_1_207
Subsystem: L-glutamate degradation X

1. L-Glutamate:NAD+ oxidoreductase (deaminating), EC 1.4.1.3
   H2O + NAD + L-Glutamate <=> H+ + NH3 + 2-Oxoglutarate + NADH  (cytosol)
   Genes: JAAITA010000001_1_207
Subsystem: ethene biosynthesis IV (engineered)

1. L-Glutamate:NAD+ oxidoreductase (deaminating), EC 1.4.1.3
   H2O + NAD + L-Glutamate <=> H+ + NH3 + 2-Oxoglutarate + NADH  (cytosol)
   Genes: JAAITA010000001_1_207
Subsystem: L-glutamate degradation XI (reductive Stickland reaction)

1. L-Glutamate:NADP+ oxidoreductase (deaminating), EC 1.4.1.3, 1.4.1.4
   H2O + NADP + L-Glutamate <=> H+ + NH3 + NADPH + 2-Oxoglutarate  (cytosol)
   Genes: ((JAAITA010000009_1_37 or JAAITA010000010_1_77 or JAAITA010000013_1_33) and JAAITA010000010_1_78) or JAAITA010000001_1_207
Subsystem: L-glutamate biosynthesis III

1. L-Alanine:2-oxoglutarate aminotransferase, EC 2.6.1.2
   2-Oxoglutarate + L-Alanine <=> Pyruvate + L-Glutamate  (cytosol)
   Genes: JAAITA010000002_1_98
Subsystem: L-alanine biosynthesis II

1. L-Alanine:2-oxoglutarate aminotransferase, EC 2.6.1.2
   2-Oxoglutarate + L-Alanine <=> Pyruvate + L-Glutamate  (cytosol)
   Genes: JAAITA010000002_1_98
2. pyruvate ferredoxin oxidoreductase, EC 1.2.7.1
   H+ + CO2 + Acetyl-CoA + 2 Reducedferredoxin <=> Pyruvate + CoA + 2 Oxidizedferredoxin  (cytosol)
Subsystem: PWY-8189

1. 2,5-dioxopentanoate:NADP+ 5-oxidoreductase, EC 1.2.1.3
   H2O + NADP + 2,5-Dioxopentanoate <=> 2 H+ + NADPH + 2-Oxoglutarate  (cytosol)
   Genes: JAAITA010000005_1_72 or JAAITA010000025_1_12
Subsystem: trans-4-hydroxy-L-proline degradation II

1. 2,5-dioxopentanoate:NADP+ 5-oxidoreductase, EC 1.2.1.3
   H2O + NADP + 2,5-Dioxopentanoate <=> 2 H+ + NADPH + 2-Oxoglutarate  (cytosol)
   Genes: JAAITA010000005_1_72 or JAAITA010000025_1_12
2. L-Arabinonate hydro-lyase, EC 4.2.1.25
   L-Arabinonate => H2O + 2-Dehydro-3-deoxy-L-pentonate  (cytosol)
   Genes: JAAITA010000001_1_378 or JAAITA010000021_1_1 or JAAITA010000021_1_3
Subsystem: L-arabinose degradation III

1. 2,5-dioxopentanoate:NADP+ 5-oxidoreductase, EC 1.2.1.3
   H2O + NADP + 2,5-Dioxopentanoate <=> 2 H+ + NADPH + 2-Oxoglutarate  (cytosol)
   Genes: JAAITA010000005_1_72 or JAAITA010000025_1_12
Subsystem: D-galacturonate degradation II

1. 2,5-dioxopentanoate:NADP+ 5-oxidoreductase, EC 1.2.1.3
   H2O + NADP + 2,5-Dioxopentanoate <=> 2 H+ + NADPH + 2-Oxoglutarate  (cytosol)
   Genes: JAAITA010000005_1_72 or JAAITA010000025_1_12
2. galactarate hydro-lyase (5-dehydro-4-deoxy-D-glucarate-forming), EC 4.2.1.42
   D-Mucic acid => H2O + 5-Dehydro-4-deoxy-D-glucarate  (cytosol)
   Genes: JAAITA010000001_1_275
Subsystem: D-galactarate degradation II

1. 2,5-dioxopentanoate:NADP+ 5-oxidoreductase, EC 1.2.1.3
   H2O + NADP + 2,5-Dioxopentanoate <=> 2 H+ + NADPH + 2-Oxoglutarate  (cytosol)
   Genes: JAAITA010000005_1_72 or JAAITA010000025_1_12
Subsystem: D-glucarate degradation II

1. 2,5-dioxopentanoate:NADP+ 5-oxidoreductase, EC 1.2.1.3
   H2O + NADP + 2,5-Dioxopentanoate <=> 2 H+ + NADPH + 2-Oxoglutarate  (cytosol)
   Genes: JAAITA010000005_1_72 or JAAITA010000025_1_12
Subsystem: D-glucuronate degradation II

1. 2,5-dioxopentanoate:NADP+ 5-oxidoreductase, EC 1.2.1.3
   H2O + NADP + 2,5-Dioxopentanoate <=> 2 H+ + NADPH + 2-Oxoglutarate  (cytosol)
   Genes: JAAITA010000005_1_72 or JAAITA010000025_1_12
Subsystem: L-lyxonate degradation

1. 2,5-dioxopentanoate:NADP+ 5-oxidoreductase, EC 1.2.1.3
   H2O + NADP + 2,5-Dioxopentanoate <=> 2 H+ + NADPH + 2-Oxoglutarate  (cytosol)
   Genes: JAAITA010000005_1_72 or JAAITA010000025_1_12
2. D-Xylonate hydro-lyase, EC 4.2.1.82
   D-Xylonate => H2O + 2-Dehydro-3-deoxy-D-xylonate  (cytosol)
   Genes: JAAITA010000001_1_378 or JAAITA010000021_1_1 or JAAITA010000021_1_3
Subsystem: D-xylose degradation V

1. oxalate:oxygen oxidoreductase, EC 1.2.3.4
   2 H+ + O2 + Oxalate => 2 CO2 + H2O2  (cytosol)
   Genes: JAAITA010000004_1_180 or JAAITA010000016_1_19
Subsystem: oxalate degradation IV

1. UDP-glucose:NAD+ 6-oxidoreductase, EC 1.1.1.22
   H2O + 2 NAD + UDP-glucose <=> 3 H+ + 2 NADH + UDPglucuronate  (cytosol)
   Genes: JAAITA010000001_1_131
Subsystem: UDP-alpha-D-glucuronate biosynthesis (from UDP-glucose)

1. UDP-glucose:NAD+ 6-oxidoreductase, EC 1.1.1.22
   H2O + 2 NAD + UDP-glucose <=> 3 H+ + 2 NADH + UDPglucuronate  (cytosol)
   Genes: JAAITA010000001_1_131
2. UDP-N-acetyl-D-glucosamine 4-epimerase, EC 5.1.3.2
   UDP-N-acetylglucosamine <=> UDP-N-acetyl-D-galactosamine  (cytosol)
   Genes: JAAITA010000006_1_114
Subsystem: teichuronic acid biosynthesis (B. subtilis 168)

1. ATP:acetate phosphotransferase, EC 2.7.2.1
   ATP + Acetate <=> ADP + Acetylphosphate  (cytosol)
   Genes: JAAITA010000012_1_72
2. ATP:propanoate phosphotransferase, EC 2.7.2.15, 2.7.2.1
   ATP + Propionate <=> ADP + Propionyl phosphate  (cytosol)
   Genes: JAAITA010000012_1_72
Subsystem: glycine degradation (Stickland reaction)

1. L-Alanine:glyoxylate aminotransferase, EC 2.6.1.44
   Glyoxalate + L-Alanine => Pyruvate + Glycine  (cytosol)
   Genes: JAAITA010000001_1_342 or JAAITA010000002_1_233 or JAAITA010000003_1_11 or JAAITA010000004_1_175
Subsystem: glycine biosynthesis III

1. UDP-N-acetyl-D-glucosamine 4-epimerase, EC 5.1.3.2
   UDP-N-acetylglucosamine <=> UDP-N-acetyl-D-galactosamine  (cytosol)
   Genes: JAAITA010000006_1_114
Subsystem: UDP-N-acetyl-D-galactosamine biosynthesis I

1. L-lysine carboxy-lyase (cadaverine-forming), EC 4.1.1.18
   H+ + L-Lysine => CO2 + Cadaverine  (cytosol)
Subsystem: desferrioxamine E biosynthesis

1. L-lysine carboxy-lyase (cadaverine-forming), EC 4.1.1.18
   H+ + L-Lysine => CO2 + Cadaverine  (cytosol)
Subsystem: desferrioxamine B biosynthesis

1. L-lysine carboxy-lyase (cadaverine-forming), EC 4.1.1.18
   H+ + L-Lysine => CO2 + Cadaverine  (cytosol)
Subsystem: bisucaberin biosynthesis

1. L-lysine carboxy-lyase (cadaverine-forming), EC 4.1.1.18
   H+ + L-Lysine => CO2 + Cadaverine  (cytosol)
Subsystem: PWY0-1601

1. ATP:L-aspartate 4-phosphotransferase, EC 2.7.2.4
   ATP + L-Aspartate <=> ADP + 4-Phospho-L-aspartate  (cytosol)
   Genes: JAAITA010000012_1_52 or JAAITA010000027_1_17
2. L-Aspartate-4-semialdehyde:NADP+ oxidoreductase (phosphorylating), EC 1.2.1.11
   Phosphate + NADP + L-Aspartate4-semialdehyde <=> H+ + NADPH + 4-Phospho-L-aspartate  (cytosol)
   Genes: JAAITA010000012_1_87
Subsystem: spermidine biosynthesis II

1. ATP:L-aspartate 4-phosphotransferase, EC 2.7.2.4
   ATP + L-Aspartate <=> ADP + 4-Phospho-L-aspartate  (cytosol)
   Genes: JAAITA010000012_1_52 or JAAITA010000027_1_17
2. L-Aspartate-4-semialdehyde:NADP+ oxidoreductase (phosphorylating), EC 1.2.1.11
   Phosphate + NADP + L-Aspartate4-semialdehyde <=> H+ + NADPH + 4-Phospho-L-aspartate  (cytosol)
   Genes: JAAITA010000012_1_87
Subsystem: PWY-6559-2

1. ATP:L-aspartate 4-phosphotransferase, EC 2.7.2.4
   ATP + L-Aspartate <=> ADP + 4-Phospho-L-aspartate  (cytosol)
   Genes: JAAITA010000012_1_52 or JAAITA010000027_1_17
2. L-Aspartate-4-semialdehyde:NADP+ oxidoreductase (phosphorylating), EC 1.2.1.11
   Phosphate + NADP + L-Aspartate4-semialdehyde <=> H+ + NADPH + 4-Phospho-L-aspartate  (cytosol)
   Genes: JAAITA010000012_1_87
Subsystem: grixazone biosynthesis

1. ATP:L-aspartate 4-phosphotransferase, EC 2.7.2.4
   ATP + L-Aspartate <=> ADP + 4-Phospho-L-aspartate  (cytosol)
   Genes: JAAITA010000012_1_52 or JAAITA010000027_1_17
2. L-Aspartate-4-semialdehyde:NADP+ oxidoreductase (phosphorylating), EC 1.2.1.11
   Phosphate + NADP + L-Aspartate4-semialdehyde <=> H+ + NADPH + 4-Phospho-L-aspartate  (cytosol)
   Genes: JAAITA010000012_1_87
Subsystem: L-methionine biosynthesis IV

1. ATP:L-aspartate 4-phosphotransferase, EC 2.7.2.4
   ATP + L-Aspartate <=> ADP + 4-Phospho-L-aspartate  (cytosol)
   Genes: JAAITA010000012_1_52 or JAAITA010000027_1_17
2. L-Aspartate-4-semialdehyde:NADP+ oxidoreductase (phosphorylating), EC 1.2.1.11
   Phosphate + NADP + L-Aspartate4-semialdehyde <=> H+ + NADPH + 4-Phospho-L-aspartate  (cytosol)
   Genes: JAAITA010000012_1_87
Subsystem: platensimycin biosynthesis

1. ATP:L-aspartate 4-phosphotransferase, EC 2.7.2.4
   ATP + L-Aspartate <=> ADP + 4-Phospho-L-aspartate  (cytosol)
   Genes: JAAITA010000012_1_52 or JAAITA010000027_1_17
2. L-Aspartate-4-semialdehyde:NADP+ oxidoreductase (phosphorylating), EC 1.2.1.11
   Phosphate + NADP + L-Aspartate4-semialdehyde <=> H+ + NADPH + 4-Phospho-L-aspartate  (cytosol)
   Genes: JAAITA010000012_1_87
Subsystem: cremeomycin biosynthesis

1. L-Aspartate:ammonia ligase (AMP-forming), EC 6.3.5.4
   NH3 + ATP + L-Aspartate => PPi + 2 H+ + AMP + L-Asparagine  (cytosol)
   Genes: JAAITA010000001_1_101 or JAAITA010000003_1_65 or JAAITA010000005_1_44
2. L-aspartate:L-glutamine amido-ligase (AMP-forming), EC 6.3.5.4
   H2O + ATP + L-Glutamine + L-Aspartate => PPi + 2 H+ + AMP + L-Glutamate + L-Asparagine  (cytosol)
   Genes: JAAITA010000001_1_101 or JAAITA010000005_1_44
Subsystem: L-asparagine biosynthesis I

1. L-Aspartate:ammonia ligase (AMP-forming), EC 6.3.5.4
   NH3 + ATP + L-Aspartate => PPi + 2 H+ + AMP + L-Asparagine  (cytosol)
   Genes: JAAITA010000001_1_101 or JAAITA010000003_1_65 or JAAITA010000005_1_44
Subsystem: L-asparagine biosynthesis II

1. L-Asparagine amidohydrolase, EC 3.5.1.38, 3.5.1.2
   H2O + L-Asparagine => NH3 + L-Aspartate  (cytosol)
   Genes: JAAITA010000011_1_55
Subsystem: PWY-8402

1. L-Aspartate ammonia-lyase, EC 3.5.1.38, 3.5.1.2
   L-Aspartate => NH3 + Fumarate  (cytosol)
   Genes: JAAITA010000011_1_55
Subsystem: PWY-8419

1. L-Arginine iminohydrolase, EC 3.5.3.6
   H2O + L-Arginine => NH3 + Citrulline  (cytosol)
Subsystem: PWY4

1. L-Arginine:oxygen 2-oxidoreductase (decarboxylating), EC 1.13.12.1
   O2 + L-Arginine => H2O + CO2 + 4-Guanidinobutanamide  (cytosol)
   Genes: JAAITA010000005_1_60 or JAAITA010000011_1_6
Subsystem: L-arginine degradation X (arginine monooxygenase pathway)

1. L-arginine carboxy-lyase (agmatine-forming), EC 4.1.1.19
   H+ + L-Arginine => CO2 + Agmatine  (cytosol)
   Genes: JAAITA010000005_1_60 or JAAITA010000011_1_6
Subsystem: L-arginine degradation IV (arginine decarboxylase/agmatine deiminase pathway)

1. L-arginine carboxy-lyase (agmatine-forming), EC 4.1.1.19
   H+ + L-Arginine => CO2 + Agmatine  (cytosol)
   Genes: JAAITA010000005_1_60 or JAAITA010000011_1_6
2. Agmatine amidinohydrolase, EC 3.5.3.11
   H2O + Agmatine => Urea + Putrescine  (cytosol)
   Genes: JAAITA010000005_1_58
Subsystem: putrescine biosynthesis I

1. L-arginine carboxy-lyase (agmatine-forming), EC 4.1.1.19
   H+ + L-Arginine => CO2 + Agmatine  (cytosol)
   Genes: JAAITA010000005_1_60 or JAAITA010000011_1_6
Subsystem: putrescine biosynthesis II

1. L-arginine carboxy-lyase (agmatine-forming), EC 4.1.1.19
   H+ + L-Arginine => CO2 + Agmatine  (cytosol)
   Genes: JAAITA010000005_1_60 or JAAITA010000011_1_6
Subsystem: arginine dependent acid resistance

1. L-arginine carboxy-lyase (agmatine-forming), EC 4.1.1.19
   H+ + L-Arginine => CO2 + Agmatine  (cytosol)
   Genes: JAAITA010000005_1_60 or JAAITA010000011_1_6
2. Agmatine amidinohydrolase, EC 3.5.3.11
   H2O + Agmatine => Urea + Putrescine  (cytosol)
   Genes: JAAITA010000005_1_58
Subsystem: L-arginine degradation III (arginine decarboxylase/agmatinase pathway)

1. acetyl-CoA:L-serine O-acetyltransferase, EC 2.3.1.30
   Acetyl-CoA + L-Serine => CoA + O-Acetyl-L-serine  (cytosol)
   Genes: JAAITA010000001_1_209
Subsystem: D-cycloserine biosynthesis

1. L-serine hydro-lyase (adding indole; L-tryptophan-forming), EC 4.2.1.122
   L-Serine + indol => H2O + L-Tryptophan  (cytosol)
   Genes: JAAITA010000015_1_58 or JAAITA010000021_1_51
Subsystem: INDOLE-SALVAGE-PWY

1. L-Phenylalanine:2-oxoglutarate aminotransferase, EC 2.6.1.1, 2.6.1.57, 2.6.1.27
   2-Oxoglutarate + L-Phenylalanine <=> L-Glutamate + Phenylpyruvate  (cytosol)
   Genes: JAAITA010000003_1_197 or JAAITA010000007_1_57
Subsystem: L-homophenylalanine biosynthesis

1. L-phenylalanine ammonia-lyase (trans-cinnamate-forming), EC 4.3.1.23, 4.3.1.25
   L-Phenylalanine => NH3 + (E)-Cinnamate  (cytosol)
   Genes: JAAITA010000003_1_211
2. L-tyrosine ammonia-lyase (trans-p-hydroxycinnamate-forming), EC 4.3.1.23, 4.3.1.25
   L-Tyrosine => NH3 + 4-Coumarate  (cytosol)
   Genes: JAAITA010000003_1_211
Subsystem: trans-cinnamoyl-CoA biosynthesis

1. (S)-Lactate:NAD+ oxidoreductase, EC 1.1.1.27
   NAD + L-Lactate <=> H+ + Pyruvate + NADH  (cytosol)
   Genes: JAAITA010000008_1_30
2. 3-Mercaptolactate:NAD+ oxidoreductase, EC 1.1.1.27
   NAD + 3-Mercaptolactate <=> H+ + NADH + Mercaptopyruvate  (cytosol)
   Genes: JAAITA010000008_1_30
Subsystem: pyruvate fermentation to lactate